Pathway: 2-Oxocarboxylic acid metabolism - Candidatus Nitrosotenuis sp. DW1
KEGG pathway niu01210
Organism: Candidatus Nitrosotenuis sp. DW1 (Prokaryotes > Archaea > Nitrososphaerota > Nitrosotenuis)
Genes are placed on KEGG's reference pathway by orthology. The organism may not use every step.
Class: Pathway map

Valine/isoleucine biosynthesis, pyruvate => valine / 2-oxobutanoate => isoleucine (module M00019, complete in this genome):
1) Pyruvate => (S)-2-Acetolactate. (S)-2-Acetolactate + CO2 <=> 2 Pyruvate (R00226, EC 2.2.1.6). Catalysed by acetolactate synthase I/II/III large subunit: ilvB (DSQ19_06240); acetolactate synthase I/III small subunit: DSQ19_06235.
2) (S)-2-Acetolactate <=> 3-Hydroxy-3-methyl-2-oxobutanoic acid (R05071, EC 1.1.1.86). Catalysed by ketol-acid reductoisomerase: DSQ19_05750.
3) 3-Hydroxy-3-methyl-2-oxobutanoic acid => (R)-2,3-Dihydroxy-3-methylbutanoate. (R)-2,3-Dihydroxy-3-methylbutanoate + NADP+ <=> 3-Hydroxy-3-methyl-2-oxobutanoic acid + NADPH + H+ (R04440, EC 1.1.1.86). Catalysed by ketol-acid reductoisomerase: DSQ19_05750.
* Alternative to steps 2-3: (S)-2-Acetolactate => (R)-2,3-Dihydroxy-3-methylbutanoate. (R)-2,3-Dihydroxy-3-methylbutanoate + NADP+ <=> (S)-2-Acetolactate + NADPH + H+ (R04439, EC 1.1.1.86). Catalysed by ketol-acid reductoisomerase: DSQ19_05750.
4) (R)-2,3-Dihydroxy-3-methylbutanoate => 3-Methyl-2-oxobutanoic acid. (R)-2,3-Dihydroxy-3-methylbutanoate <=> 3-Methyl-2-oxobutanoic acid + H2O (R04441, EC 4.2.1.9). Catalysed by dihydroxy-acid dehydratase: ilvD (DSQ19_05355).
5) 3-Methyl-2-oxobutanoic acid <=> L-Valine. L-Valine + 2-Oxoglutarate <=> 3-Methyl-2-oxobutanoic acid + L-Glutamate (R01214, EC 2.6.1.42). Catalysed by branched-chain amino acid aminotransferase: DSQ19_08915, DSQ19_09390.
6) New starting compound: 2-Oxobutanoate => (S)-2-Aceto-2-hydroxybutanoate. Pyruvate + 2-Oxobutanoate <=> (S)-2-Aceto-2-hydroxybutanoate + CO2 (R08648, EC 2.2.1.6). Catalysed by acetolactate synthase I/II/III large subunit: ilvB; acetolactate synthase I/III small subunit: DSQ19_06235.
7) (S)-2-Aceto-2-hydroxybutanoate <=> (R)-3-Hydroxy-3-methyl-2-oxopentanoate (R05069, EC 1.1.1.86). Catalysed by ketol-acid reductoisomerase: DSQ19_05750.
8) (R)-3-Hydroxy-3-methyl-2-oxopentanoate => (R)-2,3-Dihydroxy-3-methylpentanoate. (R)-2,3-Dihydroxy-3-methylpentanoate + NADP+ <=> (R)-3-Hydroxy-3-methyl-2-oxopentanoate + NADPH + H+ (R05068, EC 1.1.1.86). Catalysed by ketol-acid reductoisomerase: DSQ19_05750.
9) (R)-2,3-Dihydroxy-3-methylpentanoate => (S)-3-Methyl-2-oxopentanoic acid. (R)-2,3-Dihydroxy-3-methylpentanoate <=> (S)-3-Methyl-2-oxopentanoic acid + H2O (R05070, EC 4.2.1.9). Catalysed by dihydroxy-acid dehydratase: ilvD.
10) (S)-3-Methyl-2-oxopentanoic acid <=> L-Isoleucine. L-Isoleucine + 2-Oxoglutarate <=> (S)-3-Methyl-2-oxopentanoic acid + L-Glutamate (R02199, EC 2.6.1.42). Catalysed by branched-chain amino acid aminotransferase: DSQ19_08915, DSQ19_09390.

Lysine biosynthesis, mediated by LysW, 2-aminoadipate => lysine (module M00031, complete in this genome):
1) L-2-Aminoadipate => LysW-gamma-L-alpha-aminoadipate. L-2-Aminoadipate + alpha-Aminoadipate carrier protein LysW + ATP <=> LysW-gamma-L-alpha-aminoadipate + ADP + Orthophosphate (R09775, EC 6.3.2.43). Catalysed by [lysine-biosynthesis-protein LysW]---L-2-aminoadipate ligase: lysX (DSQ19_03190), lysX (DSQ19_03225).
2) LysW-gamma-L-alpha-aminoadipate => LysW-gamma-L-alpha-aminoadipyl 6-phosphate. LysW-gamma-L-alpha-aminoadipate + ATP <=> LysW-gamma-L-alpha-aminoadipyl 6-phosphate + ADP (R09776, EC 2.7.2.17). Catalysed by [amino group carrier protein]-L-2-aminoadipate/L-glutamate 6-kinase: DSQ19_03215.
3) LysW-gamma-L-alpha-aminoadipyl 6-phosphate => LysW-gamma-L-alpha-aminoadipate 6-semialdehyde. LysW-gamma-L-alpha-aminoadipyl 6-phosphate + NADPH + H+ <=> LysW-gamma-L-alpha-aminoadipate 6-semialdehyde + NADP+ + Orthophosphate (R09777, EC 1.2.1.103). Catalysed by [amino group carrier protein]-6-phospho-L-2-aminoadipate/5-phospho-L-glutamate reductase: DSQ19_03220.
4) LysW-gamma-L-alpha-aminoadipate 6-semialdehyde => LysW-gamma-L-lysine. LysW-gamma-L-alpha-aminoadipate 6-semialdehyde + L-Glutamate <=> LysW-gamma-L-lysine + 2-Oxoglutarate (R09778, EC 2.6.1.118). Catalysed by [amino-group carrier protein]-gamma-(L-lysyl/L-ornithyl)-L-glutamate aminotransferase: DSQ19_03210.
5) LysW-gamma-L-lysine => L-Lysine. LysW-gamma-L-lysine + H2O <=> L-Lysine + alpha-Aminoadipate carrier protein LysW (R09779, EC 3.5.1.130). Catalysed by [amino group carrier protein]-lysine/ornithine hydrolase: DSQ19_03185.

Citrate cycle, first carbon oxidation, oxaloacetate => 2-oxoglutarate (module M00010, complete in this genome):
1) Oxaloacetate + Acetyl-CoA => Citrate. Citrate + CoA <=> Acetyl-CoA + H2O + Oxaloacetate (R00351, EC 2.3.3.1, 2.3.3.5). Catalysed by citrate synthase: DSQ19_06340.
2) Citrate => Isocitrate. Citrate <=> cis-Aconitate + H2O (R01325, EC 4.2.1.3). Catalysed by aconitate hydratase: DSQ19_08330. Then: Isocitrate <=> cis-Aconitate + H2O (R01900, EC 4.2.1.3). Catalysed by aconitate hydratase: DSQ19_08330. Alternatively: Citrate <=> Isocitrate (R01324, EC 4.2.1.3). Catalysed by aconitate hydratase: DSQ19_08330.
3) Isocitrate => 2-Oxoglutarate. Isocitrate + NAD+ <=> 2-Oxoglutarate + CO2 + NADH + H+ (R00709, EC 1.1.1.41). Catalysed by isocitrate dehydrogenase (NAD+): DSQ19_07765.

Ornithine biosynthesis, mediated by LysW, glutamate => ornithine (module M00763, partly present):
1) L-Glutamate => LysW-L-glutamate. Reaction R10929. No gene is listed for this step.
2) LysW-L-glutamate => LysW-L-glutamyl 5-phosphate. LysW-L-glutamate + ATP <=> LysW-L-glutamyl 5-phosphate + ADP (R10930, EC 2.7.2.19). Catalysed by [amino group carrier protein]-L-2-aminoadipate/L-glutamate 6-kinase: DSQ19_03215.
3) LysW-L-glutamyl 5-phosphate => LysW-L-glutamate 5-semialdehyde. LysW-L-glutamyl 5-phosphate + NADPH + H+ <=> LysW-L-glutamate 5-semialdehyde + NADP+ + Orthophosphate (R10931, EC 1.2.1.106). Catalysed by [amino group carrier protein]-6-phospho-L-2-aminoadipate/5-phospho-L-glutamate reductase: DSQ19_03220.
4) LysW-L-glutamate 5-semialdehyde => LysW-L-ornithine. LysW-L-glutamate 5-semialdehyde + L-Glutamate <=> LysW-L-ornithine + 2-Oxoglutarate (R10932, EC 2.6.1.-). Catalysed by [amino-group carrier protein]-gamma-(L-lysyl/L-ornithyl)-L-glutamate aminotransferase: DSQ19_03210.
5) LysW-L-ornithine => L-Ornithine. LysW-L-ornithine + H2O <=> L-Ornithine + alpha-Aminoadipate carrier protein LysW (R10933, EC 3.5.1.132). Catalysed by [amino group carrier protein]-lysine/ornithine hydrolase: DSQ19_03185.

Leucine biosynthesis, 2-oxoisovalerate => 2-oxoisocaproate (module M00432, partly present):
1) 3-Methyl-2-oxobutanoic acid + Acetyl-CoA => alpha-Isopropylmalate. alpha-Isopropylmalate + CoA <=> Acetyl-CoA + 3-Methyl-2-oxobutanoic acid + H2O (R01213, EC 2.3.3.13). Catalysed by 2-isopropylmalate synthase: DSQ19_06230.
2) alpha-Isopropylmalate => (2R,3S)-3-Isopropylmalate. alpha-Isopropylmalate <=> 2-Isopropylmaleate + H2O (R03968, EC 4.2.1.33). Catalysed by 3-isopropylmalate/(R)-2-methylmalate dehydratase large subunit: DSQ19_02195, leuC (DSQ19_02205); 3-isopropylmalate/(R)-2-methylmalate dehydratase small subunit: leuD (DSQ19_02200), leuD (DSQ19_02210). Then: (2R,3S)-3-Isopropylmalate <=> 2-Isopropylmaleate + H2O (R04001, EC 4.2.1.33). Catalysed by 3-isopropylmalate/(R)-2-methylmalate dehydratase large subunit: DSQ19_02195, leuC; 3-isopropylmalate/(R)-2-methylmalate dehydratase small subunit: leuD.
3) (2R,3S)-3-Isopropylmalate => 4-Methyl-2-oxopentanoate. Reaction R04426 then R01652. No gene is listed for this step.

Further reactions:
* (R)-2-Methylmalate => 2-Methylmaleate. (R)-2-Methylmalate <=> 2-Methylmaleate + H2O (R03896, EC 4.2.1.35). Catalysed by 3-isopropylmalate/(R)-2-methylmalate dehydratase large subunit: DSQ19_02195, leuC; 3-isopropylmalate/(R)-2-methylmalate dehydratase small subunit: leuD.
* 2-Methylmaleate => D-erythro-3-Methylmalate. 2-Methylmaleate + H2O <=> D-erythro-3-Methylmalate (R03898, EC 4.2.1.35). Catalysed by 3-isopropylmalate/(R)-2-methylmalate dehydratase large subunit: DSQ19_02195, leuC; 3-isopropylmalate/(R)-2-methylmalate dehydratase small subunit: leuD.
* L-Aspartate => 4-Phospho-L-aspartate. ATP + L-Aspartate <=> ADP + 4-Phospho-L-aspartate (R00480, EC 2.7.2.4). Catalysed by aspartate kinase: DSQ19_00215, DSQ19_09380.
* 4-Phospho-L-aspartate => L-Aspartate 4-semialdehyde. L-Aspartate 4-semialdehyde + Orthophosphate + NADP+ <=> 4-Phospho-L-aspartate + NADPH + H+ (R02291, EC 1.2.1.11). Catalysed by aspartate-semialdehyde dehydrogenase: asd (DSQ19_01275).
* Links 2-Oxoglutarate + L-Phenylalanine and L-Glutamate + Phenylpyruvate. L-Phenylalanine + 2-Oxoglutarate <=> Phenylpyruvate + L-Glutamate (R00694, EC 2.6.1.1). Catalysed by aspartate aminotransferase: DSQ19_02795.
* Links 2-Oxoglutarate + L-Tyrosine and L-Glutamate + 3-(4-Hydroxyphenyl)pyruvate. L-Tyrosine + 2-Oxoglutarate <=> 3-(4-Hydroxyphenyl)pyruvate + L-Glutamate (R00734, EC 2.6.1.1). Catalysed by aspartate aminotransferase: DSQ19_02795.
* 2-Oxoglutarate => Succinyl-CoA. 2 Reduced ferredoxin + Succinyl-CoA + CO2 + 2 H+ <=> 2 Oxidized ferredoxin + 2-Oxoglutarate + CoA (R01197, EC 1.2.7.11, 1.2.7.3). Catalysed by 2-oxoglutarate/2-oxoacid ferredoxin oxidoreductase subunit alpha: DSQ19_02165; 2-oxoglutarate/2-oxoacid ferredoxin oxidoreductase subunit beta: DSQ19_02170.
* Pyruvate => Acetyl-CoA. 2 Reduced ferredoxin + Acetyl-CoA + CO2 + 2 H+ <=> 2 Oxidized ferredoxin + Pyruvate + CoA (R01196, EC 1.2.7.11). Catalysed by 2-oxoglutarate/2-oxoacid ferredoxin oxidoreductase subunit alpha: DSQ19_02165; 2-oxoglutarate/2-oxoacid ferredoxin oxidoreductase subunit beta: DSQ19_02170.
* 2-Oxobutanoate <=> (S)-2-Aminobutanoate. (S)-2-Aminobutanoate + 2-Oxoglutarate <=> 2-Oxobutanoate + L-Glutamate (R10991, EC 2.6.1.42). Catalysed by branched-chain amino acid aminotransferase: DSQ19_08915, DSQ19_09390.
* Oxaloacetate <=> L-Aspartate. L-Aspartate + 2-Oxoglutarate <=> Oxaloacetate + L-Glutamate (R00355, EC 2.6.1.1). Catalysed by aspartate aminotransferase: DSQ19_02795.
* alpha-Isopropylmalate => (2R,3S)-3-Isopropylmalate. (2R,3S)-3-Isopropylmalate <=> alpha-Isopropylmalate (R10170, EC 4.2.1.33). Catalysed by 3-isopropylmalate/(R)-2-methylmalate dehydratase large subunit: DSQ19_02195, leuC; 3-isopropylmalate/(R)-2-methylmalate dehydratase small subunit: leuD.
* 4-Methyl-2-oxopentanoate <=> L-Leucine. L-Leucine + 2-Oxoglutarate <=> 4-Methyl-2-oxopentanoate + L-Glutamate (R01090, EC 2.6.1.42). Catalysed by branched-chain amino acid aminotransferase: DSQ19_08915, DSQ19_09390.
* 2-(2'-Methylthio)ethylmalic acid <=> 3-(2'-Methylthio)ethylmalic acid (R08620, EC 4.2.1.170). Catalysed by 3-isopropylmalate/(R)-2-methylmalate dehydratase large subunit: DSQ19_02195, leuC.
* Links 2-Oxo-5-methylthiopentanoic acid and Homomethionine. 2-Oxo-5-methylthiopentanoic acid + L-Amino acid <=> Homomethionine + 2-Oxo acid (R08622, EC 2.6.1.-). Catalysed by branched-chain amino acid aminotransferase: DSQ19_08915, DSQ19_09390.
* 2-(3'-Methylthio)propylmalic acid <=> 3-(3'-Methylthio)propylmalic acid (R08624, EC 4.2.1.170). Catalysed by 3-isopropylmalate/(R)-2-methylmalate dehydratase large subunit: DSQ19_02195, leuC.
* Links 2-Oxo-6-methylthiohexanoic acid and Dihomomethionine. 2-Oxo-6-methylthiohexanoic acid + L-Amino acid <=> Dihomomethionine + 2-Oxo acid (R08626, EC 2.6.1.-). Catalysed by branched-chain amino acid aminotransferase: DSQ19_08915, DSQ19_09390.
* 2-(4'-Methylthio)butylmalic acid <=> 3-(4'-Methylthio)butylmalic acid (R08628, EC 4.2.1.170). Catalysed by 3-isopropylmalate/(R)-2-methylmalate dehydratase large subunit: DSQ19_02195, leuC.
* 2-(5'-Methylthio)pentylmalic acid <=> 3-(5'-Methylthio)pentylmalic acid (R08634, EC 4.2.1.170). Catalysed by 3-isopropylmalate/(R)-2-methylmalate dehydratase large subunit: DSQ19_02195, leuC.
* 2-(6'-Methylthio)hexylmalic acid <=> 3-(6'-Methylthio)hexylmalic acid (R08641, EC 4.2.1.170). Catalysed by 3-isopropylmalate/(R)-2-methylmalate dehydratase large subunit: DSQ19_02195, leuC.
* 2-(7'-Methylthio)heptylmalic acid <=> 3-(7'-Methylthio)heptylmalic acid (R08645, EC 4.2.1.170). Catalysed by 3-isopropylmalate/(R)-2-methylmalate dehydratase large subunit: DSQ19_02195, leuC.

Modules complete in this genome:
* Valine/isoleucine biosynthesis, pyruvate => valine / 2-oxobutanoate => isoleucine (M00019)
* Lysine biosynthesis, mediated by LysW, 2-aminoadipate => lysine (M00031)
* Citrate cycle, first carbon oxidation, oxaloacetate => 2-oxoglutarate (M00010)
